MegaModel for ASV00030;seqs=1023078;samples=1476 from 1 members (ModelSEED/MicrobiomeNotebooks): Histidine metabolism
Organism: an organism or community that the file does not name
13 reactions and 14 genes.
The model file names no subsystems; reactions are grouped by the subsystem or pathway that their identifiers have in BiGG, VMH, KEGG or MetaCyc, so a group may be only a fragment of its pathway.

reaction | equation | compartment | EC | gene rule | PMID
FGLU: formimidoylglutamase | N-Formimidoyl-L-glutamate + Water + proton -> Formamide + L-glutamate | cytosol | 3.5.3.8 | g.239965.CDS.37 | -
HISTD: histidinol dehydrogenase | L-Histidinol + Water + 2 Nicotinamide adenine dinucleotide -> 3 proton + L-histidine + 2 Nicotinamide adenine dinucleotide - reduced | cytosol | 1.1.1.23 | g.239965.CDS.817 | -
HISDC: Histidine Decarboxylase | proton + L-histidine -> Histamine + Carbon dioxide | cytosol | 4.1.1.22, 4.1.1.28 | g.239965.CDS.1027 | -
HISTDOX: L-histidinol:NAD+ oxidoreductase | L-Histidinol + Nicotinamide adenine dinucleotide <-> L-Histidinal + proton + Nicotinamide adenine dinucleotide - reduced | cytosol | - | g.239965.CDS.817 or g.239965.CDS.817 | -
HISTLOX: L-histidinal:NAD+ oxidoreductase | Water + L-Histidinal + Nicotinamide adenine dinucleotide -> 2 proton + L-histidine + Nicotinamide adenine dinucleotide - reduced | cytosol | - | g.239965.CDS.817 or g.239965.CDS.817 | -
INHINDH: iad[c] amidohydrolase | Indole-3-acetamide + Water -> indole-3-acetate + Ammonium | cytosol | 3.5.1.4 | g.239965.CDS.778 | -
PRPPS: Phosphoribosylpyrophosphate Synthetase | ATP + alpha-D-Ribose 5-phosphate <-> AMP + proton + 5-Phospho-alpha-D-ribose 1-diphosphate | cytosol | 2.7.6.1 | g.239965.CDS.298 or g.239965.CDS.1429 | -
ATPPRT: ATP phosphoribosyltransferase | ATP + 5-Phospho-alpha-D-ribose 1-diphosphate -> 1-(5-Phosphoribosyl)-ATP + Diphosphate | cytosol | 2.4.2.17 | g.239965.CDS.805 | -
PRATPP: phosphoribosyl-ATP pyrophosphatase | Water + 1-(5-Phosphoribosyl)-ATP -> proton + Diphosphate + 1-(5-Phosphoribosyl)-AMP | cytosol | 3.6.1.31 | g.239965.CDS.752 and g.239965.CDS.919 | -
PRAMPC: phosphoribosyl-AMP cyclohydrolase | 1-(5-Phosphoribosyl)-AMP + Water -> 1-(5-Phosphoribosyl)-5-[(5-phosphoribosylamino)methylideneamino]imidazole-4-carboxamide | cytosol | 3.5.4.19 | g.239965.CDS.752 and g.239965.CDS.919 | -
PRMICI: 1-(5-phosphoribosyl)-5-[(5-phosphoribosylamino)methylideneamino)imidazole-4-carboxamide isomerase | 1-(5-Phosphoribosyl)-5-[(5-phosphoribosylamino)methylideneamino]imidazole-4-carboxamide <-> 5-[(5-phospho-1-deoxyribulos-1-ylamino)methylideneamino]-1-(5-phosphoribosyl)imidazole-4-carboxamide | cytosol | 5.3.1.16 | g.239965.CDS.389 | -
IG3PS: Imidazole-glycerol-3-phosphate synthase | 5-[(5-phospho-1-deoxyribulos-1-ylamino)methylideneamino]-1-(5-phosphoribosyl)imidazole-4-carboxamide + L-glutamine -> D-erythro-1-(Imidazol-4-yl)glycerol 3-phosphate + 5-Amino-1-(5-Phospho-D-ribosyl)imidazole-4-carboxamide + L-glutamate + proton | cytosol | 2.4.2.- | g.239965.CDS.652 and g.239965.CDS.93 | -
IGPDH: imidazoleglycerol-phosphate dehydratase | D-erythro-1-(Imidazol-4-yl)glycerol 3-phosphate -> Water + 3-(Imidazol-4-yl)-2-oxopropyl phosphate | cytosol | 4.2.1.19 | g.239965.CDS.621 or g.239965.CDS.307 | -

Genes: g.239965.CDS.805, g.239965.CDS.37, g.239965.CDS.1027, g.239965.CDS.817, g.239965.CDS.652, g.239965.CDS.93, g.239965.CDS.621, g.239965.CDS.307, g.239965.CDS.778, g.239965.CDS.752, g.239965.CDS.919, g.239965.CDS.389, g.239965.CDS.298, g.239965.CDS.1429